One subsystem of gapfilled_cpd00087_c0 (C-CoMP-STC/GEM-mit1002), a genome-scale metabolic model of an organism or community that the file does not name: 13 reactions and 13 genes.
The model file names no subsystems; reactions are grouped by the subsystem or pathway that their identifiers have in BiGG, VMH, KEGG or MetaCyc, so a group may be only a fragment of its pathway.

reaction | equation | compartment | EC | gene rule | PMID
phosphoenolpyruvate:D-arabinose-5-phosphate C-(1-carboxyvinyl)transferase (phosphate-hydrolysing, 2-carboxy-2-oxoethyl-forming) | H2O + Phosphoenolpyruvate + D-Arabinose5-phosphate -> Phosphate + 3-Deoxy-D-manno-octulosonate8-phosphate | cytosol | 2.5.1.55, 4.1.2.16 | 1456 | -
3-Deoxy-D-manno-octulosonate-8-phosphate 8-phosphohydrolase | H2O + 3-Deoxy-D-manno-octulosonate8-phosphate -> Phosphate + KDO | cytosol | 3.1.3.45 | 811 | -
CTP:3-deoxy-D-manno-octulosonate cytidylyltransferase | CTP + KDO -> PPi + H+ + CMP-KDO | cytosol | 2.7.7.38 | 1851 | -
CMP-3-deoxy-D-manno-oct-2-ulosonate:(KDO)-lipid IVA 3-deoxy-D-manno-oct-2-ulosonate transferase | CMP-KDO + KDO-lipid IV(A) <-> CMP + H+ + kdo2-lipid iva | cytosol | 2.4.99.13 | 378 | -
Endotoxin Synthesis (lauroyl transferase) | kdo2-lipid iva + Dodecanoyl-ACP -> Lauroyl-KDO2-lipid IV(A) + ACP | cytosol | 2.3.1.-, 2.3.1.241 | 2781 | -
CMP-3-deoxy-D-manno-oct-2-ulosonate:lipid IVA 3-deoxy-D-manno-oct-2-ulosonate transferase | CMP-KDO + Lipid IV(A) <-> CMP + H+ + KDO-lipid IV(A) | cytosol | 2.4.99.12 | 378 | -
ATP:(KDO)-lipid IVA 3-deoxy-alpha-D-manno-oct-2-ulopyranose 4-phosphotransferase | ATP + KDO-lipid IV(A) -> ADP + H+ + 4-O-Phospho-alpha-Kdo-(2->6)-lipid IVA | cytosol | 2.7.1.166 | 55 | -
(R)-3-Hydroxytetradecanoly-[acyl-carrier-protein]:UDP-N-acetyl-glucosamine 3-O-(3-hydroxytetradecanoyl)transferase | UDP-N-acetylglucosamine + H+ + HMA -> UDP-3-O-(beta-hydroxymyristoyl)-N-acetylglucosamine + ACP | cytosol | 2.3.1.129 | 989 or 1665 | -
UDP-3-O-[(3R)-3-hydroxymyristoyl]-N-acetylglucosamine amidohydrolase | H2O + UDP-3-O-(beta-hydroxymyristoyl)-N-acetylglucosamine <-> Acetate + UDP-3-O-(beta-hydroxymyristoyl)-D-glucosamine | cytosol | 3.5.1.108 | 2916 | -
(3R)-3-hydroxymyristoyl-[acyl-carrier protein]:UDP-3-O-[(3R)-3-hydroxymyristoyl]-alpha-D-glucosamine N-acetyltransferase | UDP-3-O-(beta-hydroxymyristoyl)-D-glucosamine + HMA -> UDP-2,3-bis(3-hydroxytetradecanoyl)glucosamine + ACP | cytosol | 2.3.1.191 | 2613 | -
UDP-2,3-bis(3-hydroxytetradecanoyl)glucosamine:2,3-bis-(3-hydroxytetradecanoyl)-alpha-D-glucosaminyl-1-phosphate 2,3-bis(3-hydroxytetradecanoyl)-glucosaminyltransferase | UDP-2,3-bis(3-hydroxytetradecanoyl)glucosamine + Lipid X <-> UDP + Lipid A disaccharide | cytosol | 2.4.1.182 | 990 | -
ATP:2,3,2',3'-tetrakis(3-hydroxytetradecanoyl)-D-glucosaminyl-beta-D-1,6-glucosaminyl-alpha-phosphate 4-O'-phosphotransferase | ATP + Lipid A disaccharide -> ADP + H+ + Lipid IV(A) | cytosol | 2.7.1.130 | 1849 | -
UDP-2,3-bis[(3R)-3-hydroxymyristoyl]-alpha-D-glucosamine 2,3-bis[(3R)-3-hydroxymyristoyl]-beta-D-glucosaminyl 1-phosphate phosphohydrolase | H2O + UDP-2,3-bis(3-hydroxytetradecanoyl)glucosamine -> 2 H+ + UMP + Lipid X | cytosol | 3.6.1.54 | 2417 | -

Genes: 1849, 1456, 811, 990, 2613, 2916, 1851, 2781, 378, 989, 1665, 2417, 55

Subsystem: Lipopolysaccharide biosynthesis